Lipopolysaccharide Biosynthesis / Recycling in Corynebacterium maris DSM 45190
Subsystem of KBase model GCF_000442645.1, a genome-scale metabolic model of Corynebacterium maris DSM 45190. It holds 10 reactions.
The model file names no subsystems; reactions are grouped by the subsystem or pathway that their identifiers have in BiGG, VMH, KEGG or MetaCyc, so a group may be only a fragment of its pathway.

- ATP + heptosyl-heptosyl-kdo2-lipidA => ADP + 4 H+ + phospho-heptosyl-heptosyl-kdo2-lipidA in the cytosol. LPS heptose kinase I (LPS core synthesis), no gene assigned.
- ADP-L-glycero-D-manno-heptose + phospho-heptosyl-heptosyl-kdo2-lipidA => ADP + heptosyl-phospho-heptosyl-heptosyl-kdo2-lipidA in the cytosol. heptosyltransferase III (LPS core synthesis), no gene assigned.
- ATP + heptosyl-phospho-heptosyl-heptosyl-kdo2-lipidA => ADP + H+ + phospho-heptosyl-phospho-heptosyl-heptosyl-kdo2-lipidA in the cytosol. LPS heptose kinase II (LPS core synthesis), no gene assigned.
- CMP-KDO + phospho-heptosyl-phospho-heptosyl-heptosyl-kdo2-lipidA => CMP + H+ + kdo-phospho-heptosyl-phospho-heptosyl-heptosyl-kdo2-lipidA in the cytosol. 3-deoxy-D-manno-octulosonic acid transferase III (LPS core biosynthesis), no gene assigned.
- 4 H+ + dTDP-rhamnose + kdo-phospho-heptosyl-phospho-heptosyl-heptosyl-kdo2-lipidA => dTDP + inner core oligosaccharide lipid A in the cytosol. rhamnosyltransferase I (LPS core biosynthesis), no gene assigned.
- UDP-glucose + inner core oligosaccharide lipid A => UDP + 4 H+ + glucosyl-inner core oligosaccharide lipid A in the cytosol. glucosyltransferase I (LPS core synthesis), no gene assigned.
- UDP-glucose + glucosyl-inner core oligosaccharide lipid A => UDP + galactosyl-glucosyl-inner core oligosaccharide lipid A in the cytosol. galactosyltransferase I (LPS core synthesis), no gene assigned.
- UDP-glucose + galactosyl-glucosyl-inner core oligosaccharide lipid A => UDP + glucosyl-galactosyl-glucosyl-inner core oligosaccharide lipid A in the cytosol. glucosyltransferase II (LPS core synthesis), no gene assigned.
- UDP-glucose + glucosyl-galactosyl-glucosyl-inner core oligosaccharide lipid A => UDP + glucosyl-glucosyl-galactosyl-glucosyl-inner core oligosaccharide lipid A in the cytosol. glucosyltransferase III (LPS core synthesis), no gene assigned.
- ADP-L-glycero-D-manno-heptose + glucosyl-glucosyl-galactosyl-glucosyl-inner core oligosaccharide lipid A => ADP + core oligosaccharide lipid A in the cytosol. heptosyltransferase IV (LPS core synthesis), no gene assigned.